Generated by homology with MetaCyc database (JunGeng/Microbiota-D3), a genome-scale metabolic model of Parabacteroides merdae ATCC 43184: subsystems with one or two reactions (part 4 of 5)

palmitate biosynthesis II (bacteria and plants)
- Crotonyl-ACPs + NADH + H+ → Butyryl-ACP + NAD+ in the system. crotonyl-[acyl-carrier-protein] reductase (NADH);crotonyl-[acp] reductase (EC 1.3.1.9), encoded by DY317_RS02640 [WP_005639018.1].
- Acetoacetyl-ACP + NADPH + H+ → Beta-3-hydroxybutyryl-ACPs + NADP+ in the system. acetoacetyl-[acp] reductase;acetoacyl-[acp] reductase;acetoacetyl-[acyl-carrier-protein]:NADPH+ oxidoreductase;acetoacetyl-[acyl-carrier protein] reductase;3-oxoacyl-[acyl-carrier-protein] reductase (EC 2.3.1.86, 2.3.1.85, 1.1.1.100), encoded by fabG [WP_005641113.1].

fatty acid biosynthesis (plant mitochondria)
- Acyl carrier protein + malonyl-CoA → coenzyme A + Malonyl-acyl-carrierprotein- in the system. malonyl CoA-acyl carrier protein transacylase;[acyl-carrier-protein] S-malonyltransferase;[acp] S-malonyltransferase;malonyl-CoA:ACP transacylase;[acyl-carrier protein] S-malonyltransferase;malonyl CoA-acyl carrier protein transacylase, mitochondrial;malonyl-CoA:[acyl-carrier protein] S-malonyltransferase (EC 2.3.1.86, 2.3.1.85, 2.3.1.39), encoded by fabD [WP_005639288.1].

mupirocin biosynthesis
- Acyl carrier protein + malonyl-CoA → coenzyme A + Malonyl-acyl-carrierprotein- in the system. malonyl CoA-acyl carrier protein transacylase;[acyl-carrier-protein] S-malonyltransferase;[acp] S-malonyltransferase;malonyl-CoA:ACP transacylase;[acyl-carrier protein] S-malonyltransferase;malonyl CoA-acyl carrier protein transacylase, mitochondrial;malonyl-CoA:[acyl-carrier protein] S-malonyltransferase (EC 2.3.1.86, 2.3.1.85, 2.3.1.39), encoded by fabD [WP_005639288.1].

octanoyl-[acyl-carrier protein] biosynthesis (mitochondria, yeast)
- Acyl carrier protein + malonyl-CoA → coenzyme A + Malonyl-acyl-carrierprotein- in the system. malonyl CoA-acyl carrier protein transacylase;[acyl-carrier-protein] S-malonyltransferase;[acp] S-malonyltransferase;malonyl-CoA:ACP transacylase;[acyl-carrier protein] S-malonyltransferase;malonyl CoA-acyl carrier protein transacylase, mitochondrial;malonyl-CoA:[acyl-carrier protein] S-malonyltransferase (EC 2.3.1.86, 2.3.1.85, 2.3.1.39), encoded by fabD [WP_005639288.1].
- Acetoacetyl-ACP + NADPH + H+ → Beta-3-hydroxybutyryl-ACPs + NADP+ in the system. acetoacetyl-[acp] reductase;acetoacyl-[acp] reductase;acetoacetyl-[acyl-carrier-protein]:NADPH+ oxidoreductase;acetoacetyl-[acyl-carrier protein] reductase;3-oxoacyl-[acyl-carrier-protein] reductase (EC 2.3.1.86, 2.3.1.85, 1.1.1.100), encoded by fabG [WP_005641113.1].

palmitate biosynthesis I (animals and fungi)
- Acetoacetyl-ACP + NADPH + H+ → Beta-3-hydroxybutyryl-ACPs + NADP+ in the system. acetoacetyl-[acp] reductase;acetoacyl-[acp] reductase;acetoacetyl-[acyl-carrier-protein]:NADPH+ oxidoreductase;acetoacetyl-[acyl-carrier protein] reductase;3-oxoacyl-[acyl-carrier-protein] reductase (EC 2.3.1.86, 2.3.1.85, 1.1.1.100), encoded by fabG [WP_005641113.1].

alkane biosynthesis I
- Acyl carrier protein + ATP + Long-Chain-Fatty-Acids → AMP + Long-Chain-Acyl-ACPs + diphosphate in the system. long-chain-fatty-acidmdash[acyl-carrier-protein] ligase (EC 6.2.1.20), encoded by DY317_RS00230 [WP_005638066.1].

D-xylose degradation III
- D-xylono-1,5-lactone + H2O → D-xylonate + H+ in the system. xylono-1,5-lactonase, encoded by WP_005633535.1. PMID 19584053.
- D-xylonate → 2-dehydro-3-deoxy-D-arabinonate + H2O in the system. D-xylonate dehydratase (EC 4.2.1.82), encoded by DY317_RS10095 [WP_005633616.1].

D-xylose degradation V
- D-xylono-1,5-lactone + H2O → D-xylonate + H+ in the system. xylono-1,5-lactonase, encoded by WP_005633535.1. PMID 19584053.
- D-xylonate → 2-dehydro-3-deoxy-D-arabinonate + H2O in the system. D-xylonate dehydratase (EC 4.2.1.82), encoded by DY317_RS10095 [WP_005633616.1].

L-glutamate degradation VII (to butanoate)
- coenzyme A + 2 Oxidized-ferredoxins + pyruvate ⇌ acetyl-CoA + CO2 + H+ + 2 Reduced-ferredoxins in the system. pyruvate synthase;pyruvate:ferredoxin oxidoreductase;pyruvate ferredoxin oxidoreductase;pyruvate-ferredoxin oxidoreductase (EC 1.2.7.1), encoded by nifJ [WP_005639248.1].

isopropanol biosynthesis (engineered)
- coenzyme A + 2 Oxidized-ferredoxins + pyruvate ⇌ acetyl-CoA + CO2 + H+ + 2 Reduced-ferredoxins in the system. pyruvate synthase;pyruvate:ferredoxin oxidoreductase;pyruvate ferredoxin oxidoreductase;pyruvate-ferredoxin oxidoreductase (EC 1.2.7.1), encoded by nifJ [WP_005639248.1].

pyruvate fermentation to acetate I
- coenzyme A + 2 Oxidized-ferredoxins + pyruvate ⇌ acetyl-CoA + CO2 + H+ + 2 Reduced-ferredoxins in the system. pyruvate synthase;pyruvate:ferredoxin oxidoreductase;pyruvate ferredoxin oxidoreductase;pyruvate-ferredoxin oxidoreductase (EC 1.2.7.1), encoded by nifJ [WP_005639248.1].

pyruvate fermentation to acetate III
- coenzyme A + 2 Oxidized-ferredoxins + pyruvate ⇌ acetyl-CoA + CO2 + H+ + 2 Reduced-ferredoxins in the system. pyruvate synthase;pyruvate:ferredoxin oxidoreductase;pyruvate ferredoxin oxidoreductase;pyruvate-ferredoxin oxidoreductase (EC 1.2.7.1), encoded by nifJ [WP_005639248.1].

pyruvate fermentation to acetate VI
- coenzyme A + 2 Oxidized-ferredoxins + pyruvate ⇌ acetyl-CoA + CO2 + H+ + 2 Reduced-ferredoxins in the system. pyruvate synthase;pyruvate:ferredoxin oxidoreductase;pyruvate ferredoxin oxidoreductase;pyruvate-ferredoxin oxidoreductase (EC 1.2.7.1), encoded by nifJ [WP_005639248.1].

pyruvate fermentation to acetate VII
- coenzyme A + 2 Oxidized-ferredoxins + pyruvate ⇌ acetyl-CoA + CO2 + H+ + 2 Reduced-ferredoxins in the system. pyruvate synthase;pyruvate:ferredoxin oxidoreductase;pyruvate ferredoxin oxidoreductase;pyruvate-ferredoxin oxidoreductase (EC 1.2.7.1), encoded by nifJ [WP_005639248.1].

pyruvate fermentation to acetone
- coenzyme A + 2 Oxidized-ferredoxins + pyruvate ⇌ acetyl-CoA + CO2 + H+ + 2 Reduced-ferredoxins in the system. pyruvate synthase;pyruvate:ferredoxin oxidoreductase;pyruvate ferredoxin oxidoreductase;pyruvate-ferredoxin oxidoreductase (EC 1.2.7.1), encoded by nifJ [WP_005639248.1].

pyruvate fermentation to butanoate
- coenzyme A + 2 Oxidized-ferredoxins + pyruvate ⇌ acetyl-CoA + CO2 + H+ + 2 Reduced-ferredoxins in the system. pyruvate synthase;pyruvate:ferredoxin oxidoreductase;pyruvate ferredoxin oxidoreductase;pyruvate-ferredoxin oxidoreductase (EC 1.2.7.1), encoded by nifJ [WP_005639248.1].

pyruvate fermentation to butanol I
- coenzyme A + 2 Oxidized-ferredoxins + pyruvate ⇌ acetyl-CoA + CO2 + H+ + 2 Reduced-ferredoxins in the system. pyruvate synthase;pyruvate:ferredoxin oxidoreductase;pyruvate ferredoxin oxidoreductase;pyruvate-ferredoxin oxidoreductase (EC 1.2.7.1), encoded by nifJ [WP_005639248.1].

pyruvate fermentation to ethanol III
- coenzyme A + 2 Oxidized-ferredoxins + pyruvate ⇌ acetyl-CoA + CO2 + H+ + 2 Reduced-ferredoxins in the system. pyruvate synthase;pyruvate:ferredoxin oxidoreductase;pyruvate ferredoxin oxidoreductase;pyruvate-ferredoxin oxidoreductase (EC 1.2.7.1), encoded by nifJ [WP_005639248.1].

pyruvate fermentation to hexanol (engineered)
- coenzyme A + 2 Oxidized-ferredoxins + pyruvate ⇌ acetyl-CoA + CO2 + H+ + 2 Reduced-ferredoxins in the system. pyruvate synthase;pyruvate:ferredoxin oxidoreductase;pyruvate ferredoxin oxidoreductase;pyruvate-ferredoxin oxidoreductase (EC 1.2.7.1), encoded by nifJ [WP_005639248.1].

reductive monocarboxylic acid cycle
- coenzyme A + 2 Oxidized-ferredoxins + pyruvate ⇌ acetyl-CoA + CO2 + H+ + 2 Reduced-ferredoxins in the system. pyruvate synthase;pyruvate:ferredoxin oxidoreductase;pyruvate ferredoxin oxidoreductase;pyruvate-ferredoxin oxidoreductase (EC 1.2.7.1), encoded by nifJ [WP_005639248.1].

glycine biosynthesis II
- glycine + PROTEIN-LIPOYLLYSINE + H+ ⇌ AMINOMETHYLDIHYDROLIPOYL-GCVH + CO2 in the system. glycine decarboxylase;glycine dehydrogenase (EC 1.4.4.2), encoded by gcvP [WP_005641440.1].

glycine cleavage
- glycine + PROTEIN-LIPOYLLYSINE + H+ ⇌ AMINOMETHYLDIHYDROLIPOYL-GCVH + CO2 in the system. glycine decarboxylase;glycine dehydrogenase (EC 1.4.4.2), encoded by gcvP [WP_005641440.1].
- AMINOMETHYLDIHYDROLIPOYL-GCVH + H4PteGlun ⇌ ammonium + DIHYDROLIPOYL-GCVH + (-)CH2H4folate in the system. aminomethyltransferase (EC 2.1.2.10), encoded by gcvT [WP_005640029.1].

heptadecane biosynthesis
- Acyl carrier protein + ATP + stearate → AMP + diphosphate + Stearoyl-[acyl-carrier protein] in the system. stearatemdash[acyl-carrier-protein] ligase (EC 6.2.1.20), encoded by DY317_RS00230 [WP_005638066.1]. PMID 794875.

cellulose and hemicellulose degradation (cellulolosome)
- Feruloyl-polysaccharides + H2O → ferulate + H+ + Polysaccharides in the system. feruloyl esterase;4-hydroxy-3-methoxycinnamoyl-sugar hydrolase (EC 3.1.1.73), encoded by DY317_RS02915 [WP_005638910.1].

thioredoxin pathway
- NADPH + Ox-Thioredoxin + H+ → NADP+ + Red-Thioredoxin in the system. thioredoxin reductase (EC 1.8.1.9), encoded by trxB [WP_005640840.1].

gallate biosynthesis
- 3-dehydroquinate ⇌ 3-dehydroshikimate + H2O in the system. 3-dehydroquinate dehydratase (EC 4.2.1.10), encoded by aroQ [WP_005634357.1].

quinate degradation I
- 3-dehydroquinate ⇌ 3-dehydroshikimate + H2O in the system. 3-dehydroquinate dehydratase (EC 4.2.1.10), encoded by aroQ [WP_005634357.1].

quinate degradation II
- 3-dehydroquinate ⇌ 3-dehydroshikimate + H2O in the system. 3-dehydroquinate dehydratase (EC 4.2.1.10), encoded by aroQ [WP_005634357.1].

biotin biosynthesis from 8-amino-7-oxononanoate II
- dethiobiotin + 2 Reduced-2Fe-2S-Ferredoxins + 2 S-Adenosyl-L-methionine + S-sulfanyl-[sulfur acceptor] → biotin + 2 5'-deoxyadenosine + 2 L-methionine + 2 Oxidized-2Fe-2S-Ferredoxins + Unsulfurated-Sulfur-Acceptors in the system. biotin synthase (EC 2.8.1.6), encoded by bioB [WP_005641356.1].

long chain fatty acid ester synthesis (engineered)
- ATP + coenzyme A + Long-Chain-Fatty-Acids → AMP + Long-Chain-Acyl-CoAs + diphosphate in the system. long-chain-fatty-acidmdashCoA ligase;long-chain-fatty-acid-CoA ligase;Very long-chain acyl-CoA synthetase (EC 6.2.1.3), encoded by DY317_RS08275 [WP_005635620.1] or DY317_RS05895 [WP_005637047.1].

long-chain fatty acid activation
- ATP + coenzyme A + Long-Chain-Fatty-Acids → AMP + Long-Chain-Acyl-CoAs + diphosphate in the system. long-chain-fatty-acidmdashCoA ligase;long-chain-fatty-acid-CoA ligase;Very long-chain acyl-CoA synthetase (EC 6.2.1.3), encoded by DY317_RS08275 [WP_005635620.1] or DY317_RS05895 [WP_005637047.1].

phosphatidylcholine acyl editing
- ATP + coenzyme A + Long-Chain-Fatty-Acids → AMP + Long-Chain-Acyl-CoAs + diphosphate in the system. long-chain-fatty-acidmdashCoA ligase;long-chain-fatty-acid-CoA ligase;Very long-chain acyl-CoA synthetase (EC 6.2.1.3), encoded by DY317_RS08275 [WP_005635620.1] or DY317_RS05895 [WP_005637047.1].
- 1-Acyl-sn-glycero-3-phosphocholines + ACYL-COA ⇌ coenzyme A + Lecithin in the system. 1-acylglycerophosphocholine O-acyltransferase;acyl-CoA:lysophosphatidylcholine acyltransferase;TAfaZzin (EC 2.3.1.23), encoded by DY317_RS15030 [WP_005635968.1]. PMID 6497849.

alpha-dystroglycan glycosylation
- D-ribitol 5-phosphate + CTP + H+ → CDP-ribitol + diphosphate in the system. ribitol-5-phosphate cytidylyltransferase;D-ribitol-5-phosphate cytidylyltransferase (EC 2.7.7.40), encoded by DY317_RS08015 [WP_036724446.1].

acetan biosynthesis
- UDP-alpha-D-glucose + di-trans,octa-cis-undecaprenyl phosphate → alpha-D-glucopyranosyl-diphosphoundecaprenol + UMP in the system. undecaprenyl-phosphate glucose phosphotransferase (EC 2.7.8.31), encoded by DY317_RS16275 [WP_005635382.1].

xanthan biosynthesis
- UDP-alpha-D-glucose + di-trans,octa-cis-undecaprenyl phosphate → alpha-D-glucopyranosyl-diphosphoundecaprenol + UMP in the system. undecaprenyl-phosphate glucose phosphotransferase (EC 2.7.8.31), encoded by DY317_RS16275 [WP_005635382.1].

juvenile hormone III biosynthesis I
- (2E,6E)-farnesyl diphosphate + H2O → (2E,6E)-farnesyl phosphate + H+ + phosphate in the system. farnesyl diphosphate phosphohydrolase;farnesyl diphosphate phosphatase (EC 3.6.1.68), encoded by DY317_RS12510 [WP_005634675.1]. PMID 19168029.

fluoroacetate and fluorothreonine biosynthesis
- 5-fluoro-5-deoxy-D-ribose 1-phosphate → 5-fluoro-5-deoxy-D-ribulose 1-phosphate in the system. 5-fluoro-5-deoxy-ribose 1-phosphate isomerase, encoded by mtnA [WP_005637143.1]. PMID 17574646.

2-aminoethylphosphonate degradation I
- (2-aminoethyl)phosphonate + pyruvate ⇌ phosphonoacetaldehyde + L-alanine in the system. 2-aminoethylphosphonate aminotransferase (EC 2.6.1.37), encoded by phnW [WP_005649844.1].
- phosphonoacetaldehyde + H2O ⇌ acetaldehyde + H+ + phosphate in the system. phosphonoacetaldehyde hydrolase (EC 3.11.1.1), encoded by phnX [WP_005639872.1].

2-aminoethylphosphonate degradation II
- (2-aminoethyl)phosphonate + pyruvate ⇌ phosphonoacetaldehyde + L-alanine in the system. 2-aminoethylphosphonate aminotransferase (EC 2.6.1.37), encoded by phnW [WP_005649844.1].

gliotoxin biosynthesis
- 3-benzyl-3,6 -bis(cysteinylglycine)- 6-(hydroxymethyl)-diketopiperazine + 2 H2O → 3-benzyl-3,6 -bis(cysteinyl)- 6-(hydroxymethyl)-diketopiperazine + 2 glycine in the system. 3-benzyl-3,6 -bis(cysteinylglycine)-6-(hydroxymethyl)-diketopiperazine dipeptidase (EC 3.4.13.19), encoded by DY317_RS06950 [WP_005637532.1]. PMID 24039048.

sulfur reduction III
- S0 + NADH-P-OR-NOP + H+ → hydrogen sulfide + NAD(P)+ in the system. NAD(P)H sulfur oxidoreductase (EC 1.8.1.18), encoded by DY317_RS04515 [WP_005641064.1].

arsenate detoxification I (glutaredoxin)
- arsenate + Purine-Ribonucleosides → Purine-Bases + ribose-1-arsenate in the system. purine ribonucleoside:arsenate alpha-D-ribosyltransferase (EC 2.4.2.1), encoded by DY317_RS03155 [WP_005650283.1].

tetrapyrrole biosynthesis I (from glutamate)
- ATP + L-glutamate + GLT-tRNAs → AMP + Charged-GLT-tRNAs + diphosphate in the system. glutamatemdashtRNA ligase;glutamyl-tRNAGlu synthetase (EC 6.1.1.17), encoded by gltX [WP_005636724.1].

glutathione-mediated detoxification II
- CPD-6262 + H2O → glycine + S-Substituted-L-Cysteines in the system. [Cys-Gly]-S-conjugate dipeptidase;cysteinylglycine-(S) conjugate dipeptidase, encoded by DY317_RS00595 [WP_005637896.1].
- S-Substituted-L-Cysteines + H2O → ammonium + pyruvate + Thiols in the system. cysteine conjugate beta-lyase;L-cysteine-S-conjugate thiol-lyase (deaminating pyruvate-forming);cysteine-S-conjugate beta-lyase;cystein-S-conjugate beta-lyase (EC 4.4.1.13), encoded by DY317_RS01115 [WP_005641843.1] or DY317_RS12945 [WP_036724734.1].

L-selenocysteine biosynthesis I (bacteria)
- ATP + L-serine + ALA-tRNAs → AMP + L-seryl-SEC-tRNAs + diphosphate in the system. seryl-tRNAsec synthetase;L-serine:tRNASec ligase (AMP-forming) (EC 6.1.1.11), encoded by serS [WP_005641068.1].

L-selenocysteine biosynthesis II (archaea and eukaryotes)
- ATP + L-serine + ALA-tRNAs → AMP + L-seryl-SEC-tRNAs + diphosphate in the system. seryl-tRNAsec synthetase;L-serine:tRNASec ligase (AMP-forming) (EC 6.1.1.11), encoded by serS [WP_005641068.1].

gamma-glutamyl cycle
- L-cysteinylglycine + H2O → L-cysteine + glycine in the system. cysteinylglycine dipeptidase;Cys-Gly metallodipeptidase (EC 3.4.13.18), encoded by DY317_RS11455 [WP_005634435.1] or DY317_RS14945 [WP_005635944.1] or DY317_RS00595 [WP_005637896.1].

glutathione degradation (DUG pathway - yeast)
- L-cysteinylglycine + H2O → L-cysteine + glycine in the system. cysteinylglycine dipeptidase;Cys-Gly metallodipeptidase (EC 3.4.13.18), encoded by DY317_RS11455 [WP_005634435.1] or DY317_RS14945 [WP_005635944.1] or DY317_RS00595 [WP_005637896.1].

glutaminyl-tRNAgln biosynthesis via transamidation
- ATP + GLN-tRNAs + L-glutamate → AMP + L-glutamyl-tRNAGln + diphosphate in the system. glutamyl-tRNAGln synthetase (EC 6.1.1.24), encoded by gltX [WP_005636724.1].

L-lysine biosynthesis V
- 2-oxoglutarate + C-terminal-gamma-L-glutamyl-L-lysine group ⇌ L-glutamate + C-terminal-L-glutamyl-gamma-L-alpha-aminoadipate semialdehyde(2-) in the system. L-2-aminoadipate semialdehyde transaminase;[LysW]-L-2-aminoadipate semialdehyde transaminase, encoded by DY317_RS05800 [WP_005637015.1].
- C-terminal-L-glutamyl-gamma-L-alpha-aminoadipate 6-phosphate(4-) + NADPH + H+ → C-terminal-L-glutamyl-gamma-L-alpha-aminoadipate semialdehyde(2-) + NADP+ + phosphate in the system. [LysW]-L-2-aminoadipate 6-phosphate reductase, encoded by argC [WP_005637011.1].

limonene degradation III (to perillate)
- (4R)-limonene + NADH + oxygen + H+ → (4R)-perillyl alcohol + NAD+ + H2O in the system. limonene hydroxylase, encoded by DY317_RS15115 [WP_004291471.1] or DY317_RS15600 [WP_005636291.1] or DY317_RS15680 [WP_005636330.1] or DY317_RS15785 [WP_005636370.1] or DY317_RS13980 [WP_005636754.1] or DY317_RS13645 [WP_005636898.1] or DY317_RS07275 [WP_005637658.1] or DY317_RS02655 [WP_005639010.1] or DY317_RS01295 [WP_005641752.1] or DY317_RS10590 [WP_036723799.1] or DY317_RS01785 [WP_039850107.1]. PMID 12743755.

8-amino-7-oxononanoate biosynthesis II
- L-alanine + H+ + 7-Hydroxy-7-oxoheptanoyl-[acyl-carrier protein] → 8-amino-7-oxononanoate + Acyl carrier protein + CO2 in the system. 8-amino-7-oxononanoate synthase (EC 2.3.1.47), encoded by DY317_RS05205 [WP_005641358.1].

glycocholate metabolism (bacteria)
- 3-dehydrocholate + NADH + H+ → isocholate + NAD+ in the system. 3-oxo-cholate 3beta-dehydrogenase;3-dehydrocholate reductase (EC 1.1.1.391), encoded by DY317_RS10100 [WP_005633614.1]. PMID 16299351.

phosphatidylcholine biosynthesis VII
- 1-Acyl-sn-glycero-3-phosphocholines + ACYL-COA ⇌ coenzyme A + Lecithin in the system. 1-acylglycerophosphocholine O-acyltransferase;acyl-CoA:lysophosphatidylcholine acyltransferase;TAfaZzin (EC 2.3.1.23), encoded by DY317_RS15030 [WP_005635968.1]. PMID 6497849.

trans-zeatin biosynthesis
- trans-zeatin riboside monophosphate + H2O → ribose-5-phosphate + trans-zeatin in the system. trans-zeatin riboside monophosphate phosphoribohydrolase, encoded by DY317_RS09910 [WP_005633713.1]. PMID 17287810.
- N6-(Delta2-isopentenyl)-adenosine 5'-monophosphate + H2O → ribose-5-phosphate + N6-dimethylallyladenine in the system. N6-(Delta2-isopentenyl)-adenosine 5'-monophosphate phosphoribohydrolase, encoded by DY317_RS09910 [WP_005633713.1]. PMID 17287810.

cis-zeatin biosynthesis
- dimethylallyl diphosphate + 16S -rRNA adenine → 2-methylthio-N-dimethylallyladenosine37 in tRNA + diphosphate in the system. tRNA dimethylallyltransferase (EC 2.5.1.75), encoded by miaA [WP_005635920.1] or miaA [WP_005641089.1].

L-valine degradation I
- 3-methyl-2-oxobutanoate + coenzyme A + NAD+ → CO2 + isobutanoyl-CoA + NADH in the system. 3-methyl-2-oxobutanoate dehydrogenase;2-oxoisovalerate dehydrogenase (EC 1.2.1.25), encoded by DY317_RS00055 [WP_005638147.1].

GDP-D-glycero-alpha-D-manno-heptose biosynthesis
- ATP + D-glycero-D-manno-heptose 7-phosphate → ADP + D-glycero-alpha-D-manno-heptose 1,7-bisphosphate + H+ in the system. D-glycero-alpha-D-manno-heptose-7-phosphate kinase (EC 2.7.1.168), encoded by DY317_RS04485 [WP_005641043.1].

L-homomethionine biosynthesis
- 5-(methylsulfanyl)-2-oxopentanoate + Amino-Acids-20 ⇌ 2-Oxo-carboxylates + L-homomethionine in the system. 2-oxo-5-methylthiopentanoate aminotransferase, encoded by DY317_RS02100 [WP_005639241.1].

L-leucine degradation I
- 4-methyl-2-oxopentanoate + coenzyme A + NAD+ → CO2 + isovaleryl-CoA + NADH in the system. 4-methyl-2-oxopentanoate dehydrogenase (EC 1.2.1.25), encoded by DY317_RS00055 [WP_005638147.1].

ubiquinol-8 biosynthesis (eukaryotic)
- 2-methoxy-6-all trans-octaprenyl-1,4-benzoquinol + S-Adenosyl-L-methionine → S-adenosyl-L-homocysteine + 6-methoxy-3-methyl-2-all-trans-octaprenyl-1,4-benzoquinol + H+ in the system. 2-octaprenyl-6-methoxy-1,4-benzoquinone methylase (EC 2.1.1.201), encoded by ubiE [WP_005636218.1].

ubiquinol-8 biosynthesis (prokaryotic)
- 2-methoxy-6-all trans-octaprenyl-1,4-benzoquinol + S-Adenosyl-L-methionine → S-adenosyl-L-homocysteine + 6-methoxy-3-methyl-2-all-trans-octaprenyl-1,4-benzoquinol + H+ in the system. 2-octaprenyl-6-methoxy-1,4-benzoquinone methylase (EC 2.1.1.201), encoded by ubiE [WP_005636218.1].

NADH to hydrogen peroxide electron transfer
- hydrogen peroxide + MQH2 → Menaquinones + 2 H2O in the system. cytochrome c peroxidase, encoded by DY317_RS18285 [WP_005638252.1].

glycerol-3-phosphate to hydrogen peroxide electron transport
- hydrogen peroxide + MQH2 → Menaquinones + 2 H2O in the system. cytochrome c peroxidase, encoded by DY317_RS18285 [WP_005638252.1].

3-methylbutanol biosynthesis (engineered)
- 3-methyl-2-oxobutanoate + acetyl-CoA + H2O → (2S)-2-isopropylmalate + coenzyme A + H+ in the system. 2-isopropylmalate synthase (EC 2.3.3.13), encoded by DY317_RS12980 [WP_005634879.1].

L-leucine biosynthesis
- 3-methyl-2-oxobutanoate + acetyl-CoA + H2O → (2S)-2-isopropylmalate + coenzyme A + H+ in the system. 2-isopropylmalate synthase (EC 2.3.3.13), encoded by DY317_RS12980 [WP_005634879.1].

peptidoglycan biosynthesis II (staphylococci)
- 2 ditrans,octacis-undecaprenyldiphospho-N-acetyl-(N-acetylglucosaminyl)muramoyl-L-alanyl-gamma-D-isoglutaminyl-L-lysyl-(glycyl)5-D-alanyl-D-alanine → a peptidoglycan dimer (S. aureus) + H+ + di-trans,octa-cis-undecaprenyl diphosphate in the system. peptidoglycan glycosyltransferase (EC 2.4.1.129), encoded by DY317_RS16825 [WP_005635119.1].
- 2 a peptidoglycan dimer (S. aureus) → a peptidoglycan with D,D cross-link (S. aureus) + D-alanine in the system. peptidoglycan DD transpeptidase (EC 3.4.16.4), encoded by DY317_RS16825 [WP_005635119.1].

Fe(II) oxidation
- NADH + H+ + UQ ⇌ NAD+ + UQH2 in the system. NADH:ubiquinone oxidoreductase (H+-transporting);NADH dehydrogenase;NADH-ubiquinone oxidoreductase;proton-translocating NADH-quinone oxidoreductase (EC 7.1.1.2), encoded by DY317_RS14075 [WP_005636701.1].

NAD/NADH phosphorylation and dephosphorylation
- NADH + H+ + UQ ⇌ NAD+ + UQH2 in the system. NADH:ubiquinone oxidoreductase (H+-transporting);NADH dehydrogenase;NADH-ubiquinone oxidoreductase;proton-translocating NADH-quinone oxidoreductase (EC 7.1.1.2), encoded by DY317_RS14075 [WP_005636701.1].
- ATP + NAD+ → ADP + NADP+ + H+ in the system. NAD kinase;NAD(+) kinase (EC 2.7.1.23), encoded by DY317_RS03715 [WP_005640113.1].

NADH to cytochrome bd oxidase electron transfer I
- NADH + H+ + UQ ⇌ NAD+ + UQH2 in the system. NADH:ubiquinone oxidoreductase (H+-transporting);NADH dehydrogenase;NADH-ubiquinone oxidoreductase;proton-translocating NADH-quinone oxidoreductase (EC 7.1.1.2), encoded by DY317_RS14075 [WP_005636701.1].
- oxygen + 2 UQH2 → 2 UQ + 2 H2O in the system. cytochrome bd-II terminal oxidase;cytochrome bd-I ubiquinol oxidase, encoded by DY317_RS11825 [WP_005634245.1].

NADH to cytochrome bo oxidase electron transfer I
- NADH + H+ + UQ ⇌ NAD+ + UQH2 in the system. NADH:ubiquinone oxidoreductase (H+-transporting);NADH dehydrogenase;NADH-ubiquinone oxidoreductase;proton-translocating NADH-quinone oxidoreductase (EC 7.1.1.2), encoded by DY317_RS14075 [WP_005636701.1].

aerobic respiration III (alternative oxidase pathway)
- NADH + H+ + UQ ⇌ NAD+ + UQH2 in the system. NADH:ubiquinone oxidoreductase (H+-transporting);NADH dehydrogenase;NADH-ubiquinone oxidoreductase;proton-translocating NADH-quinone oxidoreductase (EC 7.1.1.2), encoded by DY317_RS14075 [WP_005636701.1].

L-glutamate degradation V (via hydroxyglutarate)
- (E)-glutaconyl-CoA + H+ → CO2 + crotonyl-CoA in the system. glutaconyl-CoA decarboxylase, encoded by DY317_RS03495 [WP_005640209.1] or DY317_RS07960 [WP_005640579.1].

pyruvate fermentation to acetate V
- coenzyme A + NAD+ + pyruvate → acetyl-CoA + CO2 + NADH in the system. pyruvate dehydrogenase, encoded by lpdA [WP_005638141.1] or lpdA [WP_005639651.1].

superpathway of glycolysis, pyruvate dehydrogenase, TCA, and glyoxylate bypass
- coenzyme A + NAD+ + pyruvate → acetyl-CoA + CO2 + NADH in the system. pyruvate dehydrogenase, encoded by lpdA [WP_005638141.1] or lpdA [WP_005639651.1].

L-glutamate biosynthesis I
- 2-oxoglutarate + L-glutamine + NADPH + H+ → 2 L-glutamate + NADP+ in the system. L-glutamate:NADP+ oxidoreductase (transaminating);glutamate synthase (EC 1.4.1.13), encoded by gltA [WP_005637367.1].

L-glutamine degradation II
- 2-oxoglutarate + L-glutamine + NADPH + H+ → 2 L-glutamate + NADP+ in the system. L-glutamate:NADP+ oxidoreductase (transaminating);glutamate synthase (EC 1.4.1.13), encoded by gltA [WP_005637367.1].

ATP biosynthesis
- ATP + H2O ⇌ ADP + H+ + phosphate in the system. ATP synthase;H+-translocating V-ATPase;ATP hydrolase (EC 7.1.2.2), encoded by DY317_RS07675 [WP_005633031.1] or atpA [WP_005633033.1] or atpD [WP_005633052.1].

mycolyl-arabinogalactan-peptidoglycan complex biosynthesis
- trans,octacis-decaprenyl phosphate + H+ + 5-phospho-alpha-D-ribose 1-diphosphate → trans,octacis-decaprenylphospho-beta-D-ribofuranose 5-phosphate + diphosphate in the system. 5-phospho-alpha-D-ribose-1-diphosphate:decaprenyl-phosphate 5-phosphoribosyltransferase (EC 2.4.2.45), encoded by DY317_RS11495 [WP_005634418.1].
- UDP-alpha-D-glucose ⇌ UDP-alpha-D-galactose in the system. UDP-glucose 4-epimerase;UDP-galactose 4-epimerase;UDP-D-glucose/UDP-D-galactose 4-epimerase;UDP-glucose-4-epimerase (EC 5.1.3.2), encoded by galE [WP_005641300.1].

adenosylcobalamin salvage from cobalamin
- 2 CPD-20904 + Reduced-Flavoproteins → 2 CPD-20905 + Oxidized-Flavoproteins + 2 H+ in the system. cob(II)alamin reductase, encoded by rsxC [WP_005641291.1].

cobalamin salvage (eukaryotic)
- 2 CPD-20904 + Reduced-Flavoproteins → 2 CPD-20905 + Oxidized-Flavoproteins + 2 H+ in the system. cob(II)alamin reductase, encoded by rsxC [WP_005641291.1].

5-hydroxybenzimidazolyl adenosylcobamide biosynthesis from adenosylcobinamide-GDP
- 5-hydroxybenzimidazole + beta-nicotinate D-ribonucleotide → 5-hydroxybenzimidazole ribotide phosphate + nicotinate + H+ in the system. nicotinate-nucleotide--5-hydroxybenzimidazole phosphoribosyltransferase (EC 2.4.2.21), encoded by cobT [WP_005635589.1]. PMID 26246619.

L-asparagine biosynthesis I
- ATP + L-glutamine + L-aspartate + H2O → AMP + L-asparagine + L-glutamate + diphosphate + H+ in the system. asparagine synthetase;L-aspartate:L-glutamine amido-ligase (AMP-forming) (EC 6.3.5.4), encoded by asnB [WP_005648812.1].

methylglyoxal degradation IV
- methylglyoxal + NADPH + H+ → (S)-lactaldehyde + NADP+ in the system. NADPH-dependent methylglyoxal reductase;methylglyoxal reductase (NADPH-dependent) (EC 1.1.1.283), encoded by DY317_RS01325 [WP_005641740.1].

sulfide oxidation IV (metazoa)
- ETR-Quinones + glutathione + hydrogen sulfide → S-sulfanylglutathione + ETR-Quinols in the system. sulfide-glutathione quinone oxidoreductase (EC 1.8.5.8), encoded by DY317_RS07610 [WP_005633072.1].

UDP-N-acetyl-alpha-D-galactosaminuronate biosynthesis
- 2 NAD+ + UDP-N-acetyl-alpha-D-glucosamine + H2O → 2 NADH + 3 H+ + UDP-N-acetyl-alpha-D-glucosaminouronate in the system. UDP-N-acetyl-alpha-D-glucosamine 6-dehydrogenase;UDP-N-acetylglucosamine 6-dehydrogenase (EC 1.1.1.136), encoded by DY317_RS08555 [WP_005635505.1] or DY317_RS08905 [WP_005639925.1].

NADH to fumarate electron transfer
- fumarate + MQH2 ⇌ Menaquinones + succinate in the system. fumarate reductase (EC 1.3.5.4), encoded by DY317_RS10780 [WP_005633282.1].

glycerol-3-phosphate to fumarate electron transfer
- fumarate + MQH2 ⇌ Menaquinones + succinate in the system. fumarate reductase (EC 1.3.5.4), encoded by DY317_RS10780 [WP_005633282.1].

hydrogen to fumarate electron transfer
- fumarate + MQH2 ⇌ Menaquinones + succinate in the system. fumarate reductase (EC 1.3.5.4), encoded by DY317_RS10780 [WP_005633282.1].

retinol biosynthesis
- all-trans-retinol + NADP+ ⇌ NADPH + H+ + all-trans-retinal in the system. all-trans-retinol dehydrogenase (NADP);NADP-retinol dehydrogenase (EC 1.1.1.300), encoded by DY317_RS04795 [WP_005641174.1].

the visual cycle I (vertebrates)
- all-trans-retinol + NADP+ ⇌ NADPH + H+ + all-trans-retinal in the system. all-trans-retinol dehydrogenase (NADP);NADP-retinol dehydrogenase (EC 1.1.1.300), encoded by DY317_RS04795 [WP_005641174.1].

phosalacine biosynthesis
- acetyl-CoA + demethyl-L-phosphinothricin → coenzyme A + N-acetyldemethyl-L-phosphinothricin + H+ in the system. demethyl-phosphinothricin N-acetyltransferase (EC 2.3.1.183), encoded by DY317_RS03870 [WP_005640035.1]. PMID 19516340.

phosphinothricin tripeptide biosynthesis
- acetyl-CoA + demethyl-L-phosphinothricin → coenzyme A + N-acetyldemethyl-L-phosphinothricin + H+ in the system. demethyl-phosphinothricin N-acetyltransferase (EC 2.3.1.183), encoded by DY317_RS03870 [WP_005640035.1]. PMID 19516340.

protein N-glycosylation processing phase (plants and animals)
- Glc2Man9GlcNAc2-proteins + H2O → alpha-D-glucopyranose + GlcMan9GlcNAc2-proteins in the system. Glc2Man9GlcNAc2 alpha-1,3-glucosidase (EC 3.2.1.207), encoded by DY317_RS17150 [WP_005638726.1].
- GlcMan9GlcNAc2-proteins + H2O → alpha-D-glucopyranose + Man9GlcNAc2-proteins in the system. Glc1Man9GlcNAc2 alpha-1,3-glucosidase (EC 3.2.1.207), encoded by DY317_RS17150 [WP_005638726.1].

protein N-glycosylation processing phase (yeast)
- Glc2Man9GlcNAc2-proteins + H2O → alpha-D-glucopyranose + GlcMan9GlcNAc2-proteins in the system. Glc2Man9GlcNAc2 alpha-1,3-glucosidase (EC 3.2.1.207), encoded by DY317_RS17150 [WP_005638726.1].
- GlcMan9GlcNAc2-proteins + H2O → alpha-D-glucopyranose + Man9GlcNAc2-proteins in the system. Glc1Man9GlcNAc2 alpha-1,3-glucosidase (EC 3.2.1.207), encoded by DY317_RS17150 [WP_005638726.1].

L-phenylalanine degradation IV (mammalian, via side chain)
- ATP + coenzyme A + phenylacetate → AMP + phenylacetyl-CoA + diphosphate in the system. phenylacetate-CoA ligase;phenylacetyl-CoA ligase (EC 6.2.1.30), encoded by DY317_RS00320 [WP_005648961.1].

penicillin G and penicillin V biosynthesis
- ATP + coenzyme A + phenylacetate → AMP + phenylacetyl-CoA + diphosphate in the system. phenylacetate-CoA ligase;phenylacetyl-CoA ligase (EC 6.2.1.30), encoded by DY317_RS00320 [WP_005648961.1].

phenylacetate degradation I (aerobic)
- ATP + coenzyme A + phenylacetate → AMP + phenylacetyl-CoA + diphosphate in the system. phenylacetate-CoA ligase;phenylacetyl-CoA ligase (EC 6.2.1.30), encoded by DY317_RS00320 [WP_005648961.1].

phenylacetate degradation II (anaerobic)
- ATP + coenzyme A + phenylacetate → AMP + phenylacetyl-CoA + diphosphate in the system. phenylacetate-CoA ligase;phenylacetyl-CoA ligase (EC 6.2.1.30), encoded by DY317_RS00320 [WP_005648961.1].

alginate biosynthesis II (bacterial)
- →. acetyl donor transporter, encoded by DY317_RS01155 [WP_005649347.1].

phosphatidylinositol mannoside biosynthesis
- trans,octacis-decaprenyl phosphate + GDP-alpha-D-mannose → trans,octacis-decaprenylphospho-beta-D-mannose + GDP in the system. polyprenyl-phosphate beta-D-mannosyltransferase, encoded by DY317_RS00240 [WP_005638061.1].

NADH to cytochrome bd oxidase electron transfer II
- oxygen + 2 UQH2 → 2 UQ + 2 H2O in the system. cytochrome bd-II terminal oxidase;cytochrome bd-I ubiquinol oxidase, encoded by DY317_RS11825 [WP_005634245.1].

pyruvate to cytochrome bd oxidase electron transfer
- oxygen + 2 UQH2 → 2 UQ + 2 H2O in the system. cytochrome bd-II terminal oxidase;cytochrome bd-I ubiquinol oxidase, encoded by DY317_RS11825 [WP_005634245.1].

succinate to cytochrome bd oxidase electron transfer
- oxygen + 2 UQH2 → 2 UQ + 2 H2O in the system. cytochrome bd-II terminal oxidase;cytochrome bd-I ubiquinol oxidase, encoded by DY317_RS11825 [WP_005634245.1].

L-isoleucine degradation I
- (S)-3-methyl-2-oxopentanoate + coenzyme A + NAD+ ⇌ 2-methylbutanoyl-CoA + CO2 + NADH in the system. 2-keto-3-methyl-valerate dehydrogenase;3-methyl-2-oxopentanoate dehydrogenase (EC 1.2.1.25), encoded by DY317_RS00055 [WP_005638147.1].

crotonyl-CoA/ethylmalonyl-CoA/hydroxybutyryl-CoA cycle (engineered)
- 4-hydroxybutanoate + ATP + coenzyme A → 4-hydroxybutanoyl-CoA + ADP + phosphate in the system. 4-hydroxybutyrate:CoA ligase (ADP-forming), encoded by DY317_RS00980 [WP_005641906.1].
- (R)-methylmalonyl-CoA ⇌ succinyl-CoA in the system. methylmalonyl-CoA mutase (EC 5.4.99.2), encoded by mutA [WP_005641569.1] or scpA [WP_036724666.1].

5-nitroanthranilate degradation
- 3-fumarylpyruvate + H2O → fumarate + H+ + pyruvate in the system. 3-fumarylpyruvate hydrolase (EC 3.7.1.20), encoded by DY317_RS11475 [WP_005634422.1]. PMID 2256782.

gentisate degradation I
- 3-fumarylpyruvate + H2O → fumarate + H+ + pyruvate in the system. 3-fumarylpyruvate hydrolase (EC 3.7.1.20), encoded by DY317_RS11475 [WP_005634422.1]. PMID 2256782.

S-methyl-5'-thioadenosine degradation III
- S-methyl-5'-thioadenosine + H+ + H2O → S-methyl-5'-thioinosine + ammonium in the system. 5-methylthioadenosine deaminase;S-methyl-5'-thioadenosine deaminase (EC 3.5.4.31), encoded by DY317_RS03160 [WP_005640335.1].

ribose phosphorylation
- ATP + D-Ribose → ADP + ribose-5-phosphate + H+ in the system. ribokinase (EC 2.7.1.15), encoded by rbsK [WP_005638971.1].

5,6-dimethylbenzimidazole biosynthesis I (aerobic)
- ATP + riboflavin → ADP + FMN + H+ in the system. riboflavin kinase (EC 2.7.1.26), encoded by ribF [WP_005633507.1].

roseoflavin biosynthesis
- ATP + riboflavin → ADP + FMN + H+ in the system. riboflavin kinase (EC 2.7.1.26), encoded by ribF [WP_005633507.1].

L-rhamnose degradation I
- L-rhamnulose 1-phosphate ⇌ glycerone phosphate + (S)-lactaldehyde in the system. rhamnulose-1-phosphate aldolase;L-rhamnulose 1-phosphate aldolase (EC 4.1.2.19), encoded by rhaD [WP_005638209.1].
- beta-L-rhamnopyranose ⇌ keto-L-rhamnulose in the system. L-rhamnose isomerase (EC 5.3.1.14), encoded by DY317_RS18390 [WP_005638214.1].

oleandomycin activation/inactivation
- ATP + H2O → ADP + H+ + phosphate in the system. glucosyl-oleandomycin-exporting ATPase (EC 7.6.2.2), encoded by DY317_RS02855 [WP_005638933.1] or ettA [WP_005639431.1] or DY317_RS14485 [WP_005640775.1] or DY317_RS04910 [WP_005641232.1].

D-threitol degradation
- ATP + D-erythrulose → ADP + D-erythrulose 4-phosphate + H+ in the system. D-erythrulose kinase (EC 2.7.1.210), encoded by DY317_RS18090 [WP_005638301.1]. PMID 26560079.

erythritol degradation II
- ATP + D-erythrulose → ADP + D-erythrulose 4-phosphate + H+ in the system. D-erythrulose kinase (EC 2.7.1.210), encoded by DY317_RS18090 [WP_005638301.1]. PMID 26560079.

D-arabitol degradation
- ATP + D-xylulose → ADP + H+ + D-xylulose 5-phosphate in the system. D-xylulokinase;xylulose kinase;D-xyulokinase;D-xylulose kinase (EC 2.7.1.17), encoded by DY317_RS16535 [WP_039849777.1].

D-xylose degradation I
- Xylose ⇌ D-xylulose in the system. D-xylose isomerase (EC 5.3.1.5), encoded by xylA [WP_005635242.1].
- ATP + D-xylulose → ADP + H+ + D-xylulose 5-phosphate in the system. D-xylulokinase;xylulose kinase;D-xyulokinase;D-xylulose kinase (EC 2.7.1.17), encoded by DY317_RS16535 [WP_039849777.1].

xylitol degradation
- ATP + D-xylulose → ADP + H+ + D-xylulose 5-phosphate in the system. D-xylulokinase;xylulose kinase;D-xyulokinase;D-xylulose kinase (EC 2.7.1.17), encoded by DY317_RS16535 [WP_039849777.1].

xanthine and xanthosine salvage
- phosphate + xanthosine → alpha-D-ribose-1-phosphate + xanthine in the system. xanthosine phosphorylase;purine nucleoside phosphorylase (EC 2.4.2.1), encoded by DY317_RS03155 [WP_005650283.1]. PMID 11337031, 12180982.